Purine catabolism in Streptococcus pneumoniae BS458
Subsystem of AGORA2 Streptococcus pneumoniae BS458, a genome-scale metabolic model of Streptococcus pneumoniae BS458, version 2.01. It holds 7 reactions and 6 genes.

1. 5aizc decarboxylase, EC 4.1.1.21
   5-amino-1-(5-phospho-D-ribosyl)imidazole-4-carboxylate + H+ => 5-amino-1-(5-phospho-D-ribosyl)imidazole + CO2  (cytosol)
   Genes: (CGSSPBS458_RS05795 and CGSSPBS458_RS05790) or CGSSPBS458_RS05795 or CGSSPBS458_RS05790

2. Purine-Nucleoside Phosphorylase (Deoxyadenosine), EC 2.4.2.1
   2-deoxyadenosine + phosphate <=> 2-Deoxy-D-ribose 1-phosphate + Adenine  (cytosol)
   Genes: CGSSPBS458_RS06885 or CGSSPBS458_RS06865

3. Purine-Nucleoside Phosphorylase (Deoxyguanosine), EC 2.4.2.1, 2.4.2.4
   Deoxyguanosine + phosphate <=> 2-Deoxy-D-ribose 1-phosphate + Guanine  (cytosol)
   Genes: CGSSPBS458_RS06885 or CGSSPBS458_RS06865

4. Purine-Nucleoside Phosphorylase (Deoxyinosine), EC 2.4.2.1, 2.4.2.4
   Deoxyinosine + phosphate <=> 2-Deoxy-D-ribose 1-phosphate + Hypoxanthine  (cytosol)
   Genes: CGSSPBS458_RS06885 or CGSSPBS458_RS06865

5. Purine-Nucleoside Phosphorylase (Inosine), EC 2.4.2.1, 2.4.2.15
   Inosine + phosphate <=> Hypoxanthine + alpha-D-Ribose 1-phosphate  (cytosol)
   Genes: CGSSPBS458_RS06865 or CGSSPBS458_RS06885

6. Purine-Nucleoside Phosphorylase (Guanosine), EC 2.4.2.1, 2.4.2.15
   Guanosine + phosphate <=> Guanine + alpha-D-Ribose 1-phosphate  (cytosol)
   Genes: CGSSPBS458_RS06885 or CGSSPBS458_RS06865

7. xanthine phosphoribosyltransferase, EC 2.4.2.22, 2.4.2.8
   5-Phospho-alpha-D-ribose 1-diphosphate + Xanthine => Diphosphate + Xanthosine 5-phosphate  (cytosol)
   Genes: CGSSPBS458_RS03320 or CGSSPBS458_RS04800

Genes: CGSSPBS458_RS05795, CGSSPBS458_RS05790, CGSSPBS458_RS06885, CGSSPBS458_RS06865, CGSSPBS458_RS03320, CGSSPBS458_RS04800